Degradation of aromatic compounds - Thermococcus piezophilus
KEGG pathway tpie01220
Organism: Thermococcus piezophilus (Prokaryotes > Archaea > Methanobacteriota > Thermococcus)
Genes are placed on KEGG's reference pathway by orthology. The organism may not use every step.
Class: Pathway map

Microorganisms are known to be capable of degrading diverse chemical substances including man-made chemicals in the environment that are mostly aromatic compounds. This diagram illustrates combination patterns of reaction modules for biodegradation of aromatic compounds, consisting of three main types of ring dihydroxylation modules, followed by meta- or ortho-cleavage modules, together with an optional preprocessing module for converting methyl group to carboxyl group on the aromatic ring.

## Reactions
  Phenol => 4-Hydroxybenzoate. 4-Hydroxybenzoate <=> Phenol + CO2 (R01238, EC 4.1.1.61). Catalysed by flavin prenyltransferase: A7C91_09335.
